De Novo Triacylglycerol Biosynthesis TG(20:0/20:0/20:4(5Z,8Z,11Z,14Z)) (SMP0091461, PW092481)

Organism: Rattus norvegicus
Category: Metabolic

Summary:
A triglyceride (TG, triacylglycerol, TAG, or triacylglyceride) is an ester derived from glycerol and three fatty acids. Triglycerides are the main constituents of body fat in humans and other animals, as well as vegetable fat. They are also present in the blood to enable the bidirectional transference of adipose fat and blood glucose from the liver, and are a major component of human skin oils (Wikipedia). De novo biosynthesis of triglycerides is also known as the phosphatidic acid pathway, and it is mainly associated with the liver and adipose tissue. All membrane-localized enzymes are coloured dark green in the image. First, dihydroxyacetone phosphate (or glycerone phosphate) from glycolysis is used by the cytosolic enzyme glycerol-3-phosphate dehydrogenase [NAD(+)] to synthesize sn-glycerol 3-phosphate. Second, the mitochondrial outer membrane enzyme glycerol-3-phosphate acyltransferase esterifies an acyl-group to the sn-1 position of sn-glycerol 3-phosphate to form 1-acyl-sn-glycerol 3-phosphate (lysophosphatidic acid or LPA). The next three steps are localized to the endoplasmic reticulum membrane. The enzyme 1-acyl-sn-glycerol-3-phosphate acyltransferase converts LPA into phosphatidic acid (1,2-diacyl-sn-glycerol 3-phosphate) by esterifying an acyl-group to the sn-2 position of the glycerol backbone. Next, magnesium-dependent phosphatidate phosphatase catalyzes the conversion of phosphatidic acid into diacylglycerol. Last, the enzyme diacylglycerol O-acyltransferase synthesizes triacylglycerol from diacylglycerol and a fatty acyl-CoA.

Proteins:
Glycerol-3-phosphate dehydrogenase [NAD(+)] (Gpd1l, D3ZAP9); Glycerol-3-phosphate acyltransferase 2, mitochondrial (Gpat2, D3ZI76); 1-acylglycerol-3-phosphate O-acyltransferase 1; Lipin 2; Diacylglycerol O-acyltransferase 1 (Dgat1, Q9ERM3)

Metabolites:
Arachidonyl-CoA; Coenzyme A; DG(20:0/20:0/0:0); Dihydroxyacetone phosphate; Eicosanoyl-CoA; Glycerol 3-phosphate; Hydrogen Ion; LPA(20:0/0:0); NAD; NADH; PA(20:0/20:0); Phosphate; TG(20:0/20:0/20:4(5Z,8Z,11Z,14Z))[iso3]; Water

Steps:
1. NADH + Dihydroxyacetone phosphate + Hydrogen Ion => NAD + Glycerol 3-phosphate; catalysed by Glycerol-3-phosphate dehydrogenase [NAD(+)], cytoplasmic (Gpd1l)
2. Eicosanoyl-CoA + Glycerol 3-phosphate => Coenzyme A + LPA(20:0/0:0); catalysed by Glycerol-3-phosphate acyltransferase 2, mitochondrial (Gpat2)
3. Transport: LPA(20:0/0:0) [Mitochondrial Outer Membrane] => LPA(20:0/0:0) [Endoplasmic Reticulum Membrane]
4. Eicosanoyl-CoA + LPA(20:0/0:0) => Coenzyme A + PA(20:0/20:0); catalysed by 1-acylglycerol-3-phosphate O-acyltransferase 1
5. Water + PA(20:0/20:0) => DG(20:0/20:0/0:0) + Phosphate; catalysed by Lipin 2
6. Arachidonyl-CoA + DG(20:0/20:0/0:0) => Coenzyme A + TG(20:0/20:0/20:4(5Z,8Z,11Z,14Z))[iso3]; catalysed by Diacylglycerol O-acyltransferase (Dgat1)

Linked pathways:
Glycolysis via Dihydroxyacetone phosphate